KBase model GCF_000189295.2: Ubiquinone and other terpenoid-quinone biosynthesis
Organism: Pseudodesulfovibrio mercurii
11 reactions and 10 genes.
The model file names no subsystems; reactions are grouped by the subsystem or pathway that their identifiers have in BiGG, VMH, KEGG or MetaCyc, so a group may be only a fragment of its pathway.

- 2-Oxoglutarate + L-Tyrosine <-> L-Glutamate + p-hydroxyphenylpyruvate in the cytosol. L-Tyrosine:2-oxoglutarate aminotransferase (EC 2.6.1.1, 2.6.1.5, 2.6.1.57), encoded by (DND132_RS10900 and DND132_RS05390 and DND132_RS13165 and DND132_RS02965 and DND132_RS13505 and DND132_RS05800 and DND132_RS08745) or DND132_RS08745 or (DND132_RS15765 and DND132_RS13375). KEGG R00734.
- SHCHC -> H2O + Succinylbenzoate in the cytosol. (1R,6R)-6-hydroxy-2-succinylcyclohexa-2,4-diene-1-carboxylate hydrolyase (2-succinylbenzoate-forming) (EC 4.2.1.113), no gene assigned. KEGG R04031.
- ATP + CoA + Succinylbenzoate -> PPi + AMP + H+ + Succinylbenzoyl-CoA in the cytosol. O-Succinylbenzoate:CoA ligase (AMP-forming) (EC 6.2.1.26), no gene assigned. KEGG R04030.
- Succinylbenzoyl-CoA -> CoA + 1-4-Dihydroxy-2-naphthoate in the cytosol. O-Succinylbenzoyl-CoA 1,4-dihydroxy-2-naphthoate-lyase (EC 4.1.3.36), no gene assigned. KEGG R04150.
- S-Adenosyl-L-methionine + 2-Octaprenyl-6-methoxy-1,4-benzoquinone -> S-Adenosyl-homocysteine + H+ + 2-Octaprenyl-3-methyl-6-methoxy-1,4-benzoquinone in the cytosol. rxn03397_c0 (EC 2.1.1.201), no gene assigned. KEGG R04990.
- NADPH + O2 + H+ + 2-Octaprenyl-3-methyl-6-methoxy-1,4-benzoquinone -> H2O + NADP + 2-Octaprenyl-3-methyl-5-hydroxy-6-methoxy-1,4-benzoquinone in the cytosol. 2-Octaprenyl-3-methyl-6-methoxy-1,4-benzoquinone ,NADPH2:oxygen oxidoreductase (EC 1.14.13.-), no gene assigned. KEGG R06146.
- S-Adenosyl-L-methionine + 2-Octaprenyl-3-methyl-5-hydroxy-6-methoxy-1,4-benzoquinone -> S-Adenosyl-homocysteine + H+ + Ubiquinone-8 in the cytosol. 3-demethylubiquinone-9 3-o-methyltransferase (EC 2.1.1.64), no gene assigned. KEGG R05614.
- Chorismate -> Isochorismate in the cytosol. Chorismate hydroxymutase (EC 5.4.4.2, 5.4.99.6), no gene assigned. KEGG R01717.
- 4-Hydroxybenzoate + Farnesylfarnesylgeraniol -> PPi + H+ + 3-Octaprenyl-4-hydroxybenzoate in the cytosol. all-trans-octaprenyl-diphosphate:4-hydroxybenzoate 3-octaprenyltransferase (EC 2.5.1.-, 2.5.1.39), no gene assigned. KEGG R05615.
- H+ + 3-Octaprenyl-4-hydroxybenzoate -> CO2 + 2-Octaprenylphenol in the cytosol. 3-octaprenyl-4-hydroxybenzoate carboxy-lyase (EC 4.1.1.-), encoded by DND132_RS12070. KEGG R04986.
- S-Adenosyl-L-methionine + 2-Octaprenyl-6-hydroxyphenol -> S-Adenosyl-homocysteine + H+ + 2-Octaprenyl-6-methoxyphenol in the cytosol. S-adenosyl-L-methionine:3-(all-trans-octaprenyl)benzene-1,2-diol 2-O-methyltransferase (EC 2.1.1.222), no gene assigned. KEGG R04988.

Genes: DND132_RS10900, DND132_RS05390, DND132_RS13165, DND132_RS02965, DND132_RS13505, DND132_RS05800, DND132_RS08745, DND132_RS15765, DND132_RS13375, DND132_RS12070